Pyrimidine metabolism in Homo sapiens
Subsystem of blankName (saracardoso/Metabolic_Models), a genome-scale metabolic model of Homo sapiens. It holds 73 reactions and 75 genes.

reaction | equation | compartment | EC | gene rule | PMID
MAR04030 | ADP + CTP <=> ATP + CDP | mitochondria | 2.7.4.6 | NME1-NME2 or NME3 or NME4 or NME5 or NME7 or NME6 or NME1 or NME2 | 132087
MAR04670 | ADP + dCTP => ATP + dCDP | cytosol | 2.7.4.6 | NME1-NME2 or NME3 or NME4 or NME5 or NME7 or NME6 or NME1 or NME2 | 11768308, 2546816, 2832402 Closed in the default model.
MAR04512 | ADP + dCDP <=> ATP + dCMP | cytosol | 2.7.4.14 | CMPK1 | 10462544, 11912132
MAR04510 | dCMP + H2O => deoxycytidine + Pi | cytosol | 3.1.3.5 | ACP3 or NT5C2 or NT5C1A or NT5C3A or NT5C or NT5E or NT5C3B or RBAK or NT5C1B or NT5M or NT5C1B-RDH14 | 11690631, 17405878, 6284244, 7999131 Closed in the default model.
MAR04513 | ATP + deoxycytidine => ADP + dCMP + H+ | cytosol | 2.7.1.74 | DCK | 12036920, 1657002, 213049, 8399394, 9342341, 9593124
MAR04514 | deoxycytidine + H2O => deoxyuridine + NH3 | cytosol | 3.5.4.14 | AICDA or CDA | - Closed in the default model.
MAR06623 | deoxyuridine + dGTP => dGDP + dUMP + H+ | cytosol | 2.7.1.21 | TK1 | 11812127 Closed in the default model.
MAR04642 | dUMP + H2O => deoxyuridine + Pi | cytosol | 3.1.3.- | NT5C or NT5M | - Closed in the default model.
MAR04644 | 5,10-methylene-THF + dUMP <=> dihydrofolate + dTMP | cytosol | 2.1.1.45 | TYMS | 15375535, 15992031, 34155, 3567221, 8621617
MAR04056 | dTMP + H2O => Pi + thymidine | cytosol | 3.1.3.5, 3.1.3.35 | ACP3 or NT5C2 or NT5C1A or NT5C3A or NT5C or NT5E or NT5C3B or RBAK or NT5C1B or NT5M or NT5C1B-RDH14 | 14235544, 15262124, 15990964 Closed in the default model.
MAR04485 | 2-deoxy-D-ribose-1-phosphate + thymine <=> Pi + thymidine | cytosol | 2.4.2.1, 2.4.2.4 | TYMP or PNP | 15262124, 15990964
MAR04637 | ADP + dTDP <=> ATP + dTMP | cytosol | 2.7.4.12, 2.7.4.9 | DTYMK | 8845311
MAR04675 | ATP + dUDP => ADP + dUTP | mitochondria | 2.7.4.6 | NME1-NME2 or NME3 or NME4 or NME5 or NME7 or NME6 or NME1 or NME2 | 132087 Closed in the default model.
MAR04643 | dUTP + H2O => dUMP + H+ + PPi | mitochondria | 3.6.1.23, 3.6.1.19 | ITPA or DUT | 8631816
MAR06621 | dUTP + H2O + oxidized thioredoxin <=> thioredoxin + UTP | mitochondria | 1.17.4.1 | (RRM2B and TXN2 and RRM1 and RRM2) or (RRM2B and TXN and RRM1 and RRM2) | 6997299, 8483833
Ribonucleoside-Diphosphate Reductase | thioredoxin + UTP <=> dUTP + H2O + oxidized thioredoxin | mitochondria | 1.17.4.1 | - | 6997299, 8483833
MAR06615 | dADP + dTTP => dATP + dTDP | mitochondria | 2.7.4.6 | NME1-NME2 or NME3 or NME4 or NME5 or NME7 or NME6 or NME1 or NME2 | 3026468 Closed in the default model.
MAR06612 | dADP + dTDP <=> dATP + dTMP | mitochondria | 2.7.4.9 | DTYMK | 8024690
MAR04484 | dTMP + H2O => Pi + thymidine | mitochondria | 3.1.3.5, 3.1.3.35 | ACP3 or NT5C2 or NT5C1A or NT5C3A or NT5C or NT5E or NT5C3B or RBAK or NT5C1B or NT5M or NT5C1B-RDH14 | 14235544, 15262124, 15990964 Closed in the default model.
DTMP Kinase in Mitochondria | ATP + dTMP => ADP + dTDP | mitochondria | - | DTYMK | 17403938
MAR06616 | dADP + dTTP <=> dATP + dTDP | nucleus | 2.7.4.6 | NME1-NME2 or NME3 or NME4 or NME5 or NME7 or NME6 or NME1 or NME2 | 3026468
MAR03793 | 2-methyl-3-oxopropanoate + alanine => D-3-amino-isobutanoate + pyruvate | mitochondria | 2.6.1.40 | AGXT2 | 5773299 Closed in the default model.
MAR03931 | H+ + NADPH + oxidized thioredoxin => NADP+ + thioredoxin | cytosol | 1.8.1.9 | TXNRD2 or TXNRD3 or TXNRD1 | 10462449, 11060283, 15110392
MAR04008 | ADP + UDP <=> ATP + UMP | cytosol | 2.7.4.14, 2.7.4.4 | CMPK1 | 10462544, 11912132, 132087, 7581800, 8867780
MAR03970 | H2O + UMP => Pi + uridine | cytosol | 3.1.3.5 | NT5C2 or NT5C1A or NT5C3A or NT5C or NT5E or NT5C3B or NT5C1B or NT5M or NT5C1B-RDH14 | - Closed in the default model.
MAR03969 | ITP + uridine => H+ + IDP + UMP | cytosol | 2.7.1.48 | UCK1 or UCK2 | - Closed in the default model.
MAR04579 | Pi + uridine <=> ribose-1-phosphate + uracil | cytosol | 2.4.2.3 | UPP2 or UPP1 | 8339277
MAR04343 | PRPP + uracil => PPi + UMP | cytosol | 2.4.2.9 | UPRT | -
MAR04345 | 5,6-Dihydrouracil + NADP+ <=> H+ + NADPH + uracil | cytosol | 1.3.1.2 | DPYD | 15450176, 8429016
MAR05299 | ATP + uridine => ADP + H+ + UMP | cytosol | 2.7.1.48 | UCK1 or UCK2 or UCKL1 | 11306702, 9923963 Closed in the default model.
MAR05352 | dUTP + uridine => dUDP + H+ + UMP | cytosol | 2.7.1.48 | UCK1 or UCK2 or UCKL1 | 11306702, 11494055, 64250, 9923963 Closed in the default model.
MAR04034 | 2 ATP + glutamine + H2O + HCO3- => 2 ADP + carbamoyl-phosphate + glutamate + 2 H+ + Pi | cytosol | 6.3.5.5 | CAD | 2472341, 29209, 8089153
MAR04036 | H+ + orotidine-5-phosphate => CO2 + UMP | cytosol | 4.1.1.23 | UMPS | 856170, 8631878, 9042911 Closed in the default model.
MAR04059 | H2O + UDP => H+ + Pi + UMP | endoplasmic reticulum | 3.6.1.5, 3.6.1.6 | ENTPD2 or ENTPD1 or ENTPD3 or CANT1 or ENTPD5 or ENTPD8 or ENTPD4 or ENTPD6 | 10858452
MAR04060 | H2O + UDP => H+ + Pi + UMP | extracellular | 3.6.1.5, 3.6.1.6 | ENTPD2 or ENTPD1 or ENTPD3 or CANT1 or ENTPD5 or ENTPD8 or ENTPD4 or ENTPD6 | 10858452 Closed in the default model.
MAR04127 | H2O + UDP-glucose => glucose-1-phosphate + 2 H+ + UMP | cytosol | 3.6.1.8, 3.6.1.9, 3.6.1.45 | ENPP3 or NUDT14 or ENPP1 | 11579996, 11946484, 12429023, 12846830, 1315502, 2822037, 2848456, 3001038, 4403504, 7532398, 7860751, 8001561 Closed in the default model.
MAR04177 | CMP + H2O => cytidine + Pi | cytosol | 3.1.3.5 | ACP3 or NT5C2 or NT5C1A or NT5C3A or NT5C or NT5E or NT5C3B or RBAK or NT5C1B or NT5M or NT5C1B-RDH14 | 7479738 Closed in the default model.
MAR04182 | cytidine + GTP => CMP + GDP + H+ | cytosol | 2.7.1.- | FAM20B or FN3KRP or NOL9 or FN3K or FGGY | - Closed in the default model.
MAR04580 | cytidine + H2O => NH3 + uridine | cytosol | 3.5.4.5 | AICDA or CDA or APOBEC4 | 17066440, 17560270, 17640070, 17672864, 18306229 Closed in the default model.
MAR04676 | cytidine + dUTP => CMP + dUDP + H+ | cytosol | 2.7.1.48 | UCK1 or UCK2 or UCKL1 | 11306702, 9923963 Closed in the default model.
MAR04179 | CMP + H2O => cytidine + Pi | extracellular | 3.1.3.5 | ACP3 or NT5C2 or NT5C1A or NT5C3A or NT5C or NT5E or NT5C3B or RBAK or NT5C1B or NT5M or NT5C1B-RDH14 | 7479738
MAR04192 | CTP + H2O => CDP + H+ + Pi | extracellular | 3.6.1.5 | ENTPD1 or ENTPD3 or ENTPD8 | 15652174, 16752921, 17095758
MAR04183 | CDP + H2O => CMP + H+ + Pi | extracellular | 3.6.1.5 | ENTPD1 or ENTPD3 or ENTPD8 | 15652174, 16752921, 17095758 Closed in the default model.
MAR04210 | H+ + PEP + UDP => pyruvate + UTP | cytosol | 2.7.1.40 | PKM or PKLR | 1009117, 7154942
MAR06627 | dTDP + H+ + PEP <=> dTTP + pyruvate | cytosol | 2.7.1.40 | PKM or PKLR | 8967971, 10585400
MAR06614 | dADP + dTTP => dATP + dTDP | cytosol | 2.7.4.6 | NME1-NME2 or NME3 or NME4 or NME5 or NME7 or NME6 or NME1 or NME2 | 3026468 Closed in the default model.
MAR04635 | ADP + dTTP => ATP + dTDP | cytosol | 2.7.4.6 | NME1-NME2 or NME3 or NME4 or NME5 or NME7 or NME6 or NME1 or NME2 | 132087 Closed in the default model.
MAR04006 | ADP + UTP => ATP + UDP | cytosol | 2.7.4.6 | NME1-NME2 or NME3 or NME4 or NME5 or NME7 or NME6 or NME1 or NME2 | 132087 Closed in the default model.
MAR04032 | ATP + NH3 + UTP => ADP + CTP + H+ + Pi | cytosol | 6.3.4.2 | CTPS2 or CTPS1 | 10064135, 7695960, 8365402, 932036
MAR04028 | ADP + CTP => ATP + CDP | cytosol | 2.7.4.6 | NME1-NME2 or NME3 or NME4 or NME5 or NME7 or NME6 or NME1 or NME2 | 132087 Closed in the default model.
MAR04194 | ATP + glutamine + H2O + UTP => ADP + CTP + glutamate + 2 H+ + Pi | cytosol | 6.3.4.2 | CTPS2 or CTPS1 | 16820675, 932036 Closed in the default model.
MAR04211 | H2O + UTP => H+ + PPi + UMP | extracellular | 3.6.1.19 | ITPA | 15652174, 16752921, 17095758
MAR04346 | 5,6-Dihydrouracil + H2O => 3-ureidopropionate + H+ | cytosol | 3.5.2.2 | DPYSL2 or DPYSL3 or DPYS | 2827580 Closed in the default model.
MAR04470 | H+ + NADH + thymine => dihydrothymine + NAD+ | cytosol | 1.3.1.2 | DPYD | 1260500, 8615641
MAR04736 | dihydrothymine + H2O => 3-ureidoisobutyrate + H+ | cytosol | 3.5.2.2 | DPYS | 17065093 Closed in the default model.
MAR04819 | 3-ureidoisobutyrate + H+ + H2O => CO2 + D-3-amino-isobutanoate + NH3 | cytosol | 3.5.1.6 | UPB1 | 10542323, 3678231 Closed in the default model.
Beta-Ureidopropionase (D-3-Amino-Isobutanoate Forming) | 3-ureidoisobutyrate + 2 H+ + H2O => CO2 + D-3-amino-isobutanoate + NH4+ | cytosol | 3.5.1.6 | UPB1 | 11508704, 5773299 Closed in the default model.
MAR04471 | H+ + NADH + thymine => dihydrothymine + NAD+ | mitochondria | 1.3.1.2 | DPYD | 1260500, 8615641
MAR04472 | H+ + NADPH + thymine => dihydrothymine + NADP+ | cytosol | 1.3.1.2 | DPYD | 15450176
MAR04577 | orotidine-5-phosphate + PPi => orotate + PRPP | cytosol | 2.4.2.10 | UMPS | 6338005 Closed in the default model.
MAR04575 | (S)-dihydroorotate [cytosol] + ubiquinone [mitochondria] <=> orotate [cytosol] + ubiquinol [mitochondria] | several | 1.3.5.2, 1.3.1.14 | DHODH | 184741, 199900, 216313, 2540819, 3733756, 6186531, 7196415, 8925840, 9179295
MAR04608 | (S)-dihydroorotate + H2O => H+ + N-carbamoyl-L-aspartate | cytosol | 3.5.2.3 | CAD | 2903106, 4831620 Closed in the default model.
MAR04050 | H+ + N-carbamoyl-L-aspartate + Pi => aspartate + carbamoyl-phosphate | cytosol | 2.1.3.2 | CAD | 13319326, 29209 Closed in the default model.
MAR04672 | dCTP + H2O => dUTP + NH3 | cytosol | 3.5.4.13 | - | - Closed in the default model.
MAR04673 | ADP + dUTP => ATP + dUDP | cytosol | 2.7.4.6 | NME1-NME2 or NME3 or NME4 or NME5 or NME7 or NME6 or NME1 or NME2 | 132087 Closed in the default model.
DUTP Diphosphatase | dUTP + H2O => dUMP + H+ + PPi | cytosol | - | - | - Closed in the default model.
MAR06622 | thioredoxin + UTP => dUTP + H2O + oxidized thioredoxin | nucleus | 1.17.4.1 | (RRM2B and TXN2 and RRM1 and RRM2) or (RRM2B and TXN and RRM1 and RRM2) | 6997299, 8483833
MAR06624 | deoxyuridine + dGTP => dGDP + dUMP + H+ | mitochondria | 2.7.1.21 | TK2 | 11812127
MAR08072 | 2-deoxy-D-ribose-1-phosphate + H2O => deoxyribose + Pi | cytosol | - | - | -
MAR08637 | cytosine + H2O => NH3 + uracil | cytosol | - | - | -
2-Deoxyguanosine 5-Triphosphate Pyrophosphohydrolase | H2O + dGTP <=> H+ + PPi + dGMP | extracellular | 3.6.1.19 | ITPA | 15652174, 16752921, 17095758
DTTP Nucleotidohydrolase | H2O + dTTP => H+ + Pi + dTDP | extracellular | 3.6.1.39 | ENTPD1 or ENTPD3 or ENTPD8 | 1320895, 6097526, 6297538 Closed in the default model.
DTDP Diphosphohydrolase | H2O + dTDP => H+ + Pi + dTMP | extracellular | 3.6.1.5 | ENTPD1 or ENTPD3 or ENTPD8 | 15652174, 16752921, 17095758 Closed in the default model.